One subsystem of Shewanella_sediminis_HAW-EB3_SEED_model (yw595/SEED), a genome-scale metabolic model of Shewanella sediminis: 5 reactions and 4 genes.

1. L-Alanine:NAD+ oxidoreductase (deaminating), EC 1.4.1.1
   H2O + NAD + L-Alanine <=> NADH + NH3 + Pyruvate + H+  (cytosol)
   Genes: peg.2266

2. L-Alanine:3-oxopropanoate aminotransferase, EC 2.6.1.18
   L-Alanine + 3-Oxopropanoate <=> Pyruvate + beta-Alanine  (cytosol)
   Genes: peg.1104

3. L-Alanine:3-oxopropanoate aminotransferase, EC 2.6.1.18
   L-Alanine + 3-Oxo-2-methylpropanoate <=> Pyruvate + L-3-Amino-isobutyrate  (cytosol)
   Genes: peg.1104

4. L-Alanine:glyoxylate aminotransferase, EC 2.6.1.44
   L-Alanine + Glyoxalate <=> Pyruvate + Glycine  (cytosol)
   Genes: peg.4427

5. L-serine ammonia-lyase, EC 4.3.1.15
   L-Serine => NH3 + Pyruvate  (cytosol)
   Genes: peg.904

Genes: peg.2266, peg.1104, peg.904, peg.4427

Subsystem: Pyruvate Alanine Serine Interconversions